Generic genome-scale metabolic model of Homo sapiens (QuantitativeBiology/ai-hackathon-humangem): Transport reactions (part 1 of 25)
Organism: Homo sapiens
4018 reactions and 538 genes.

1. transport of 1-acylglycerol-chylomicron pool (cytosol to extracellular) (MAR00004)
   1-acylglycerol-chylomicron pool [extracellular] -> 1-acylglycerol-chylomicron pool [cytosol]

2. NEFA blood pool in to (10Z)-heptadecenoic acid conversion (MAR00015)
   NEFA blood pool in -> 0.0048 (10Z)-heptadecenoic acid + 0.0016 (11Z,14Z)-eicosadienoic acid + 0.0016 (11Z,14Z,17Z)-eicosatrienoic acid + 0.0001 (13Z)-eicosenoic acid + 0.0001 (13Z)-octadecenoic acid + 0.0001 (13Z,16Z)-docosadienoic acid + 0.0001 (4Z,7Z,10Z,13Z,16Z)-DPA + 0.0001 (6Z,9Z)-octadecadienoic acid + 0.0001 (6Z,9Z,12Z,15Z,18Z)-TPA + 0.0001 (6Z,9Z,12Z,15Z,18Z,21Z)-THA + 0.0001 (7Z)-octadecenoic acid + 0.0001 (7Z)-tetradecenoic acid + 0.0001 (9E)-tetradecenoic acid + 0.0001 (9Z,12Z,15Z,18Z)-TTA + 0.0001 (9Z,12Z,15Z,18Z,21Z)-TPA + 0.0001 10,13,16,19-docosatetraenoic acid + 0.0001 (10Z,13Z,16Z)-docosatrienoic acid + 0.0001 12,15,18,21-tetracosatetraenoic acid + 0.0001 13,16,19-docosatrienoic acid + 0.0001 7-palmitoleic acid + 0.0001 8,11-eicosadienoic acid + 0.0001 9-eicosenoic acid + 0.0001 9-heptadecylenic acid + 0.0017 adrenic acid + 0.0137 arachidonate + 0.0007 behenic acid + 0.0005 cerotic acid + 0.0001 cis-cetoleic acid + 0.0002 cis-erucic acid + 0.0001 cis-gondoic acid + 0.0001 cis-vaccenic acid + 0.0046 DHA + 0.0025 dihomo-gamma-linolenate + 0.0019 DPA + 0.0011 eicosanoate + 0.0001 elaidate + 0.002 EPA + 0.0048 gamma-linolenate + 0.0001 heneicosanoic acid + 0.0034 lauric acid + 0.0012 lignocerate + 0.071 linoleate + 0.0005 linolenate + 0.0056 margaric acid + 0.0005 mead acid + 0.0283 myristic acid + 0.0003 nervonic acid + 0.0001 nonadecylic acid + 0.3746 oleate + 0.0001 omega-3-arachidonic acid + 0.2949 palmitate + 0.0686 palmitolate + 0.003 pentadecylic acid + 0.0001 physeteric acid + 0.1031 stearate + 0.0001 stearidonic acid + 0.0002 tricosanoic acid + 0.0001 tridecylic acid + 0.0001 ximenic acid  (extracellular)

3. (10Z)-heptadecenoic acid to NEFA blood pool out conversion (MAR00016)
   0.0001 (10Z)-heptadecenoic acid + 0.0023 (11Z,14Z)-eicosadienoic acid + 0.0003 (11Z,14Z,17Z)-eicosatrienoic acid + 0.0002 (13Z)-eicosenoic acid + 0.003 (13Z)-octadecenoic acid + 0.0001 (13Z,16Z)-docosadienoic acid + 0.0001 (4Z,7Z,10Z,13Z,16Z)-DPA + 0.0001 (6Z,9Z)-octadecadienoic acid + 0.0001 (6Z,9Z,12Z,15Z,18Z)-TPA + 0.0001 (6Z,9Z,12Z,15Z,18Z,21Z)-THA + 0.0001 (7Z)-octadecenoic acid + 0.0004 (7Z)-tetradecenoic acid + 0.0023 (9E)-tetradecenoic acid + 0.0001 (9Z,12Z,15Z,18Z)-TTA + 0.0001 (9Z,12Z,15Z,18Z,21Z)-TPA + 0.0001 10,13,16,19-docosatetraenoic acid + 0.0001 (10Z,13Z,16Z)-docosatrienoic acid + 0.0001 12,15,18,21-tetracosatetraenoic acid + 0.0001 13,16,19-docosatrienoic acid + 0.0045 7-palmitoleic acid + 0.0002 8,11-eicosadienoic acid + 0.001 9-eicosenoic acid + 0.0037 9-heptadecylenic acid + 0.0008 adrenic acid + 0.0051 arachidonate + 0.0002 behenic acid + 0.0001 cerotic acid + 0.0001 cis-cetoleic acid + 0.0002 cis-erucic acid + 0.0046 cis-gondoic acid + 0.0204 cis-vaccenic acid + 0.0012 DHA + 0.0021 dihomo-gamma-linolenate + 0.0009 DPA + 0.0009 eicosanoate + 0.0001 elaidate + 0.0009 EPA + 0.0005 gamma-linolenate + 0.0001 heneicosanoic acid + 0.0061 lauric acid + 0.0001 lignocerate + 0.1573 linoleate + 0.0073 linolenate + 0.0001 margaric acid + 0.0001 mead acid + 0.035 myristic acid + 0.0001 nervonic acid + 0.0001 nonadecylic acid + 0.383 oleate + 0.0004 omega-3-arachidonic acid + 0.2478 palmitate + 0.0395 palmitolate + 0.0039 pentadecylic acid + 0.0001 physeteric acid + 0.0613 stearate + 0.0001 stearidonic acid + 0.0001 tricosanoic acid + 0.0001 tridecylic acid + 0.0001 ximenic acid -> NEFA blood pool out  (extracellular)

4. transport of (10Z)-heptadecenoic acid (cytosol to extracellular) (MAR00240)
   (10Z)-heptadecenoic acid [extracellular] -> (10Z)-heptadecenoic acid [cytosol]
   Genes: SLC27A6 or FABP3 or SLC27A1 or CD36 or SLC27A3 or FABP2 or FABP1 or FABP7 or FABP5 or SLC27A4 or FABP6 or FABP4 or FABP12 or FABP9
   MetaNetX MNXR156592

5. transport of (10Z)-heptadecenoic acid (cytosol to extracellular) (MAR00243)
   (10Z)-heptadecenoic acid [cytosol] + ATP [cytosol] + H2O [cytosol] -> (10Z)-heptadecenoic acid [extracellular] + ADP [cytosol] + H+ [cytosol] + Pi [cytosol]
   Genes: ABCA1
   MetaNetX MNXR158274

6. transport of (11Z,14Z)-eicosadienoic acid (cytosol to extracellular) (MAR00428)
   (11Z,14Z)-eicosadienoic acid [extracellular] -> (11Z,14Z)-eicosadienoic acid [cytosol]
   Genes: SLC27A6 or FABP3 or SLC27A1 or CD36 or SLC27A3 or FABP2 or FABP1 or FABP7 or FABP5 or SLC27A4 or FABP6 or FABP4 or FABP12 or FABP9
   MetaNetX MNXR155167

7. transport of (11Z,14Z)-eicosadienoic acid (cytosol to extracellular) (MAR00431)
   (11Z,14Z)-eicosadienoic acid [cytosol] + ATP [cytosol] + H2O [cytosol] -> (11Z,14Z)-eicosadienoic acid [extracellular] + ADP [cytosol] + H+ [cytosol] + Pi [cytosol]
   Genes: ABCA1
   MetaNetX MNXR155166

8. transport of (11Z,14Z,17Z)-eicosatrienoic acid (cytosol to extracellular) (MAR00380)
   (11Z,14Z,17Z)-eicosatrienoic acid [extracellular] -> (11Z,14Z,17Z)-eicosatrienoic acid [cytosol]
   Genes: SLC27A6 or FABP3 or SLC27A1 or CD36 or SLC27A3 or FABP2 or FABP1 or FABP7 or FABP5 or SLC27A4 or FABP6 or FABP4 or FABP12 or FABP9
   MetaNetX MNXR156593

9. transport of (11Z,14Z,17Z)-eicosatrienoic acid (cytosol to extracellular) (MAR00383)
   (11Z,14Z,17Z)-eicosatrienoic acid [cytosol] + ATP [cytosol] + H2O [cytosol] -> (11Z,14Z,17Z)-eicosatrienoic acid [extracellular] + ADP [cytosol] + H+ [cytosol] + Pi [cytosol]
   Genes: ABCA1
   MetaNetX MNXR158333

10. transport of (13Z)-eicosenoic acid (cytosol to extracellular) (MAR00288)
   (13Z)-eicosenoic acid [extracellular] -> (13Z)-eicosenoic acid [cytosol]
   Genes: SLC27A6 or FABP3 or SLC27A1 or CD36 or SLC27A3 or FABP2 or FABP1 or FABP7 or FABP5 or SLC27A4 or FABP6 or FABP4 or FABP12 or FABP9
   MetaNetX MNXR156594

11. transport of (13Z)-eicosenoic acid (cytosol to extracellular) (MAR00291)
   (13Z)-eicosenoic acid [cytosol] + ATP [cytosol] + H2O [cytosol] -> (13Z)-eicosenoic acid [extracellular] + ADP [cytosol] + H+ [cytosol] + Pi [cytosol]
   Genes: ABCA1
   MetaNetX MNXR158295

12. transport of (13Z)-octadecenoic acid (cytosol to extracellular) (MAR00254)
   (13Z)-octadecenoic acid [extracellular] -> (13Z)-octadecenoic acid [cytosol]
   Genes: SLC27A6 or FABP3 or SLC27A1 or CD36 or SLC27A3 or FABP2 or FABP1 or FABP7 or FABP5 or SLC27A4 or FABP6 or FABP4 or FABP12 or FABP9
   MetaNetX MNXR156595

13. transport of (13Z)-octadecenoic acid (cytosol to extracellular) (MAR00257)
   (13Z)-octadecenoic acid [cytosol] + ATP [cytosol] + H2O [cytosol] -> (13Z)-octadecenoic acid [extracellular] + ADP [cytosol] + H+ [cytosol] + Pi [cytosol]
   Genes: ABCA1
   MetaNetX MNXR158281

14. transport of (13Z,16Z)-docosadienoic acid (cytosol to extracellular) (MAR00432)
   (13Z,16Z)-docosadienoic acid [extracellular] -> (13Z,16Z)-docosadienoic acid [cytosol]
   Genes: SLC27A6 or FABP3 or SLC27A1 or CD36 or SLC27A3 or FABP2 or FABP1 or FABP7 or FABP5 or SLC27A4 or FABP6 or FABP4 or FABP12 or FABP9
   MetaNetX MNXR156596

15. transport of (13Z,16Z)-docosadienoic acid (cytosol to extracellular) (MAR00435)
   (13Z,16Z)-docosadienoic acid [cytosol] + ATP [cytosol] + H2O [cytosol] -> (13Z,16Z)-docosadienoic acid [extracellular] + ADP [cytosol] + H+ [cytosol] + Pi [cytosol]
   Genes: ABCA1
   MetaNetX MNXR158352

16. transport of (4Z,7Z,10Z,13Z,16Z)-DPA (cytosol to extracellular) (MAR00424)
   (4Z,7Z,10Z,13Z,16Z)-DPA [extracellular] -> (4Z,7Z,10Z,13Z,16Z)-DPA [cytosol]
   Genes: SLC27A6 or FABP3 or SLC27A1 or CD36 or SLC27A3 or FABP2 or FABP1 or FABP7 or FABP5 or SLC27A4 or FABP6 or FABP4 or FABP12 or FABP9
   MetaNetX MNXR97198

17. transport of (4Z,7Z,10Z,13Z,16Z)-DPA (cytosol to extracellular) (MAR00427)
   (4Z,7Z,10Z,13Z,16Z)-DPA [cytosol] + ATP [cytosol] + H2O [cytosol] -> (4Z,7Z,10Z,13Z,16Z)-DPA [extracellular] + ADP [cytosol] + H+ [cytosol] + Pi [cytosol]
   Genes: ABCA1
   MetaNetX MNXR158349

18. transport of (6Z,9Z)-octadecadienoic acid (cytosol to extracellular) (MAR00274)
   (6Z,9Z)-octadecadienoic acid [extracellular] -> (6Z,9Z)-octadecadienoic acid [cytosol]
   Genes: SLC27A6 or FABP3 or SLC27A1 or CD36 or SLC27A3 or FABP2 or FABP1 or FABP7 or FABP5 or SLC27A4 or FABP6 or FABP4 or FABP12 or FABP9
   MetaNetX MNXR101103

19. transport of (6Z,9Z)-octadecadienoic acid (cytosol to extracellular) (MAR00277)
   (6Z,9Z)-octadecadienoic acid [cytosol] + ATP [cytosol] + H2O [cytosol] -> (6Z,9Z)-octadecadienoic acid [extracellular] + ADP [cytosol] + H+ [cytosol] + Pi [cytosol]
   MetaNetX MNXR158290

20. transport of (6Z,9Z,12Z,15Z,18Z)-TPA (cytosol to extracellular) (MAR00420)
   (6Z,9Z,12Z,15Z,18Z)-TPA [extracellular] -> (6Z,9Z,12Z,15Z,18Z)-TPA [cytosol]
   Genes: SLC27A6 or FABP3 or SLC27A1 or CD36 or SLC27A3 or FABP2 or FABP1 or FABP7 or FABP5 or SLC27A4 or FABP6 or FABP4 or FABP12 or FABP9
   MetaNetX MNXR104791

21. transport of (6Z,9Z,12Z,15Z,18Z)-TPA (cytosol to extracellular) (MAR00423)
   (6Z,9Z,12Z,15Z,18Z)-TPA [cytosol] + ATP [cytosol] + H2O [cytosol] -> (6Z,9Z,12Z,15Z,18Z)-TPA [extracellular] + ADP [cytosol] + H+ [cytosol] + Pi [cytosol]
   Genes: ABCA1
   MetaNetX MNXR158347

22. transport of (6Z,9Z,12Z,15Z,18Z,21Z)-THA (cytosol to extracellular) (MAR00372)
   (6Z,9Z,12Z,15Z,18Z,21Z)-THA [extracellular] -> (6Z,9Z,12Z,15Z,18Z,21Z)-THA [cytosol]
   Genes: SLC27A6 or FABP3 or SLC27A1 or CD36 or SLC27A3 or FABP2 or FABP1 or FABP7 or FABP5 or SLC27A4 or FABP6 or FABP4 or FABP12 or FABP9

23. transport of (6Z,9Z,12Z,15Z,18Z,21Z)-THA (cytosol to extracellular) (MAR00375)
   (6Z,9Z,12Z,15Z,18Z,21Z)-THA [cytosol] + ATP [cytosol] + H2O [cytosol] -> (6Z,9Z,12Z,15Z,18Z,21Z)-THA [extracellular] + ADP [cytosol] + H+ [cytosol] + Pi [cytosol]

24. transport of (7Z)-octadecenoic acid (cytosol to extracellular) (MAR00270)
   (7Z)-octadecenoic acid [extracellular] -> (7Z)-octadecenoic acid [cytosol]
   Genes: SLC27A6 or FABP3 or SLC27A1 or CD36 or SLC27A3 or FABP2 or FABP1 or FABP7 or FABP5 or SLC27A4 or FABP6 or FABP4 or FABP12 or FABP9
   MetaNetX MNXR156597

25. transport of (7Z)-octadecenoic acid (cytosol to extracellular) (MAR00273)
   (7Z)-octadecenoic acid [cytosol] + ATP [cytosol] + H2O [cytosol] -> (7Z)-octadecenoic acid [extracellular] + ADP [cytosol] + H+ [cytosol] + Pi [cytosol]
   Genes: ABCA1
   MetaNetX MNXR158288

26. transport of (7Z)-tetradecenoic acid (cytosol to extracellular) (MAR00203)
   (7Z)-tetradecenoic acid [extracellular] -> (7Z)-tetradecenoic acid [cytosol]
   Genes: SLC27A6 or FABP3 or SLC27A1 or CD36 or SLC27A3 or FABP2 or FABP1 or FABP7 or FABP5 or SLC27A4 or FABP6 or FABP4 or FABP12 or FABP9
   MetaNetX MNXR156598

27. transport of (7Z)-tetradecenoic acid (cytosol to extracellular) (MAR00207)
   (7Z)-tetradecenoic acid [cytosol] + ATP [cytosol] + H2O [cytosol] -> (7Z)-tetradecenoic acid [extracellular] + ADP [cytosol] + H+ [cytosol] + Pi [cytosol]
   Genes: ABCA1
   MetaNetX MNXR158261

28. transport of (9E)-tetradecenoic acid (cytosol to extracellular) (MAR00199)
   (9E)-tetradecenoic acid [extracellular] -> (9E)-tetradecenoic acid [cytosol]
   Genes: SLC27A6 or FABP3 or SLC27A1 or CD36 or SLC27A3 or FABP2 or FABP1 or FABP7 or FABP5 or SLC27A4 or FABP6 or FABP4 or FABP12 or FABP9

29. transport of (9E)-tetradecenoic acid (cytosol to extracellular) (MAR00202)
   (9E)-tetradecenoic acid [cytosol] + ATP [cytosol] + H2O [cytosol] -> (9E)-tetradecenoic acid [extracellular] + ADP [cytosol] + H+ [cytosol] + Pi [cytosol]
   Genes: ABCA1

30. transport of (9Z,12Z,15Z,18Z)-TTA (cytosol to extracellular) (MAR00416)
   (9Z,12Z,15Z,18Z)-TTA [extracellular] -> (9Z,12Z,15Z,18Z)-TTA [cytosol]
   Genes: SLC27A6 or FABP3 or SLC27A1 or CD36 or SLC27A3 or FABP2 or FABP1 or FABP7 or FABP5 or SLC27A4 or FABP6 or FABP4 or FABP12 or FABP9
   MetaNetX MNXR205776

31. transport of (9Z,12Z,15Z,18Z)-TTA (cytosol to extracellular) (MAR00419)
   (9Z,12Z,15Z,18Z)-TTA [cytosol] + ATP [cytosol] + H2O [cytosol] -> (9Z,12Z,15Z,18Z)-TTA [extracellular] + ADP [cytosol] + H+ [cytosol] + Pi [cytosol]
   Genes: ABCA1
   MetaNetX MNXR205067

32. transport of (9Z,12Z,15Z,18Z,21Z)-TPA (cytosol to extracellular) (MAR00368)
   (9Z,12Z,15Z,18Z,21Z)-TPA [extracellular] -> (9Z,12Z,15Z,18Z,21Z)-TPA [cytosol]
   Genes: SLC27A6 or FABP3 or SLC27A1 or CD36 or SLC27A3 or FABP2 or FABP1 or FABP7 or FABP5 or SLC27A4 or FABP6 or FABP4 or FABP12 or FABP9
   MetaNetX MNXR104787

33. transport of (9Z,12Z,15Z,18Z,21Z)-TPA (cytosol to extracellular) (MAR00371)
   (9Z,12Z,15Z,18Z,21Z)-TPA [cytosol] + ATP [cytosol] + H2O [cytosol] -> (9Z,12Z,15Z,18Z,21Z)-TPA [extracellular] + ADP [cytosol] + H+ [cytosol] + Pi [cytosol]
   Genes: ABCA1
   MetaNetX MNXR158328

34. transport of 10,13,16,19-docosatetraenoic acid (cytosol to extracellular) (MAR00388)
   10,13,16,19-docosatetraenoic acid [extracellular] -> 10,13,16,19-docosatetraenoic acid [cytosol]
   Genes: SLC27A6 or FABP3 or SLC27A1 or CD36 or SLC27A3 or FABP2 or FABP1 or FABP7 or FABP5 or SLC27A4 or FABP6 or FABP4 or FABP12 or FABP9
   MetaNetX MNXR156600

35. transport of 10,13,16,19-docosatetraenoic acid (cytosol to extracellular) (MAR00391)
   10,13,16,19-docosatetraenoic acid [cytosol] + ATP [cytosol] + H2O [cytosol] -> 10,13,16,19-docosatetraenoic acid [extracellular] + ADP [cytosol] + H+ [cytosol] + Pi [cytosol]
   MetaNetX MNXR158339

36. transport of 10,13,16-docosatriynoic acid (cytosol to extracellular) (MAR00436)
   (10Z,13Z,16Z)-docosatrienoic acid [extracellular] -> (10Z,13Z,16Z)-docosatrienoic acid [cytosol]
   Genes: SLC27A6 or FABP3 or SLC27A1 or CD36 or SLC27A3 or FABP2 or FABP1 or FABP7 or FABP5 or SLC27A4 or FABP6 or FABP4 or FABP12 or FABP9

37. transport of 10,13,16-docosatriynoic acid (cytosol to extracellular) (MAR00439)
   (10Z,13Z,16Z)-docosatrienoic acid [cytosol] + ATP [cytosol] + H2O [cytosol] -> (10Z,13Z,16Z)-docosatrienoic acid [extracellular] + ADP [cytosol] + H+ [cytosol] + Pi [cytosol]
   Genes: ABCA1

38. transport of 12,15,18,21-tetracosatetraenoic acid (cytosol to extracellular) (MAR00392)
   12,15,18,21-tetracosatetraenoic acid [extracellular] -> 12,15,18,21-tetracosatetraenoic acid [cytosol]
   Genes: SLC27A6 or FABP3 or SLC27A1 or CD36 or SLC27A3 or FABP2 or FABP1 or FABP7 or FABP5 or SLC27A4 or FABP6 or FABP4 or FABP12 or FABP9
   MetaNetX MNXR156602

39. transport of 12,15,18,21-tetracosatetraenoic acid (cytosol to extracellular) (MAR00395)
   12,15,18,21-tetracosatetraenoic acid [cytosol] + ATP [cytosol] + H2O [cytosol] -> 12,15,18,21-tetracosatetraenoic acid [extracellular] + ADP [cytosol] + H+ [cytosol] + Pi [cytosol]
   Genes: ABCA1
   MetaNetX MNXR158342

40. transport of 13,16,19-docosatrienoic acid (cytosol to extracellular) (MAR00384)
   13,16,19-docosatrienoic acid [extracellular] -> 13,16,19-docosatrienoic acid [cytosol]
   Genes: SLC27A6 or FABP3 or SLC27A1 or CD36 or SLC27A3 or FABP2 or FABP1 or FABP7 or FABP5 or SLC27A4 or FABP6 or FABP4 or FABP12 or FABP9
   MetaNetX MNXR156603

41. transport of 13,16,19-docosatrienoic acid (cytosol to extracellular) (MAR00387)
   13,16,19-docosatrienoic acid [cytosol] + ATP [cytosol] + H2O [cytosol] -> 13,16,19-docosatrienoic acid [extracellular] + ADP [cytosol] + H+ [cytosol] + Pi [cytosol]
   Genes: ABCA1
   MetaNetX MNXR158336

42. transport of 7-palmitoleic acid (cytosol to extracellular) (MAR00232)
   7-palmitoleic acid [extracellular] -> 7-palmitoleic acid [cytosol]
   Genes: SLC27A6 or FABP3 or SLC27A1 or CD36 or SLC27A3 or FABP2 or FABP1 or FABP7 or FABP5 or SLC27A4 or FABP6 or FABP4 or FABP12 or FABP9

43. transport of 7-palmitoleic acid (cytosol to extracellular) (MAR00235)
   7-palmitoleic acid [cytosol] + ATP [cytosol] + H2O [cytosol] -> 7-palmitoleic acid [extracellular] + ADP [cytosol] + H+ [cytosol] + Pi [cytosol]

44. transport of 8,11-eicosadienoic acid (cytosol to extracellular) (MAR00300)
   8,11-eicosadienoic acid [extracellular] -> 8,11-eicosadienoic acid [cytosol]
   Genes: SLC27A6 or FABP3 or SLC27A1 or CD36 or SLC27A3 or FABP2 or FABP1 or FABP7 or FABP5 or SLC27A4 or FABP6 or FABP4 or FABP12 or FABP9
   MetaNetX MNXR156608

45. transport of 8,11-eicosadienoic acid (cytosol to extracellular) (MAR00303)
   8,11-eicosadienoic acid [cytosol] + ATP [cytosol] + H2O [cytosol] -> 8,11-eicosadienoic acid [extracellular] + ADP [cytosol] + H+ [cytosol] + Pi [cytosol]
   Genes: ABCA1
   MetaNetX MNXR158302

46. transport of 9-eicosenoic acid (cytosol to extracellular) (MAR00296)
   9-eicosenoic acid [extracellular] -> 9-eicosenoic acid [cytosol]
   Genes: SLC27A6 or FABP3 or SLC27A1 or CD36 or SLC27A3 or FABP2 or FABP1 or FABP7 or FABP5 or SLC27A4 or FABP6 or FABP4 or FABP12 or FABP9
   MetaNetX MNXR156609

47. transport of 9-eicosenoic acid (cytosol to extracellular) (MAR00299)
   9-eicosenoic acid [cytosol] + ATP [cytosol] + H2O [cytosol] -> 9-eicosenoic acid [extracellular] + ADP [cytosol] + H+ [cytosol] + Pi [cytosol]
   Genes: ABCA1
   MetaNetX MNXR158299

48. transport of 9-heptadecylenic acid (cytosol to extracellular) (MAR00244)
   9-heptadecylenic acid [extracellular] -> 9-heptadecylenic acid [cytosol]
   Genes: SLC27A6 or FABP3 or SLC27A1 or CD36 or SLC27A3 or FABP2 or FABP1 or FABP7 or FABP5 or SLC27A4 or FABP6 or FABP4 or FABP12 or FABP9

49. transport of 9-heptadecylenic acid (cytosol to extracellular) (MAR00247)
   9-heptadecylenic acid [cytosol] + ATP [cytosol] + H2O [cytosol] -> 9-heptadecylenic acid [extracellular] + ADP [cytosol] + H+ [cytosol] + Pi [cytosol]

50. transport of adrenic acid (cytosol to extracellular) (MAR00412)
   adrenic acid [extracellular] -> adrenic acid [cytosol]
   Genes: SLC27A6 or FABP3 or SLC27A1 or CD36 or SLC27A3 or FABP2 or FABP1 or FABP7 or FABP5 or SLC27A4 or FABP6 or FABP4 or FABP12 or FABP9
   MetaNetX MNXR95490

51. transport of adrenic acid (cytosol to extracellular) (MAR00415)
   adrenic acid [cytosol] + ATP [cytosol] + H2O [cytosol] -> ADP [cytosol] + adrenic acid [extracellular] + H+ [cytosol] + Pi [cytosol]
   MetaNetX MNXR158343

52. transport of adrenic acid (cytosol to extracellular) (MAR08944), EC 6.2.1.-
   adrenic acid [extracellular] + Na+ [extracellular] -> adrenic acid [cytosol] + Na+ [cytosol]
   Genes: SLC27A6 or SLC27A1 or SLC27A3 or SLC27A4
   MetaNetX MNXR99455

53. SMCFA-blood-pool to butyrate conversion (MAR00017)
   SMCFA-blood-pool -> 0.125 butyrate + 0.125 decanoic acid + 0.125 heptylic acid + 0.125 hexanoic acid + 0.125 nonanoic acid + 0.125 octanoic acid + 0.125 undecylic acid + 0.125 valeric acid  (extracellular)

54. transport of butyrate (cytosol to extracellular) (MAR00155)
   butyrate [extracellular] <-> butyrate [cytosol]
   Genes: SLC27A6 or FABP3 or SLC27A1 or CD36 or FABP2 or FABP1 or FABP7 or FABP5 or SLC27A4 or FABP6 or FABP4 or FABP12 or FABP9
   Rhea 45248; MetaNetX MNXR96352

55. Butyrate Mitochondrial Transport via Proton Symport, Reversible (MAR00097)
   butyrate [cytosol] + H+ [cytosol] <-> butyrate [mitochondria] + H+ [mitochondria]
   Genes: SLC16A1
   MetaNetX MNXR96353

56. transport of 2-hydroxybutyrate and butyrate (cytosol to extracellular) (MAR06012)
   2-hydroxybutyrate [cytosol] + butyrate [extracellular] <-> 2-hydroxybutyrate [extracellular] + butyrate [cytosol]
   Genes: SLC16A8 or SLC16A7 or SLC16A4 or SLC16A5
   Evidence: PMID 12739169
   MetaNetX MNXR143452

57. transport of 2-hydroxybutyrate and acetoacetate (cytosol to extracellular) (MAR06006)
   2-hydroxybutyrate [cytosol] + acetoacetate [extracellular] <-> 2-hydroxybutyrate [extracellular] + acetoacetate [cytosol]
   Genes: SLC16A7 or SLC16A1 or SLC16A4 or SLC16A5
   Evidence: PMID 12739169
   MetaNetX MNXR143446

58. transport of 2-hydroxybutyrate and pyruvate (cytosol to extracellular) (MAR06007)
   2-hydroxybutyrate [cytosol] + pyruvate [extracellular] <-> 2-hydroxybutyrate [extracellular] + pyruvate [cytosol]
   Genes: SLC16A8 or SLC16A7 or SLC16A3 or SLC16A1 or SLC16A4 or SLC16A5
   Evidence: PMID 12739169
   MetaNetX MNXR143447

59. transport of 2-hydroxybutyrate and acetate (cytosol to extracellular) (MAR06008)
   2-hydroxybutyrate [cytosol] + acetate [extracellular] <-> 2-hydroxybutyrate [extracellular] + acetate [cytosol]
   Genes: SLC16A7 or SLC16A1 or SLC16A4 or SLC16A5
   Evidence: PMID 12739169
   MetaNetX MNXR143448

60. transport of 2-hydroxybutyrate and formate (cytosol to extracellular) (MAR06009)
   2-hydroxybutyrate [cytosol] + formate [extracellular] <-> 2-hydroxybutyrate [extracellular] + formate [cytosol]
   Genes: SLC16A7 or SLC16A1 or SLC16A4 or SLC16A5
   Evidence: PMID 12739169
   MetaNetX MNXR143449

61. transport of 2-hydroxybutyrate and propanoate (cytosol to extracellular) (MAR06010)
   2-hydroxybutyrate [cytosol] + propanoate [extracellular] <-> 2-hydroxybutyrate [extracellular] + propanoate [cytosol]
   Genes: SLC16A7 or SLC16A1 or SLC16A4 or SLC16A5
   Evidence: PMID 12739169
   MetaNetX MNXR143450

62. transport of 2-hydroxybutyrate and L-lactate (cytosol to extracellular) (MAR06011)
   2-hydroxybutyrate [cytosol] + L-lactate [extracellular] <-> 2-hydroxybutyrate [extracellular] + L-lactate [cytosol]
   Genes: SLC16A8 or SLC16A6 or SLC16A7 or SLC16A3 or SLC16A1 or SLC16A4 or SLC16A5
   Evidence: PMID 12739169
   MetaNetX MNXR143451

63. transport of 2-hydroxybutyrate and retinoate (cytosol to extracellular) (MAR06013)
   2-hydroxybutyrate [cytosol] + retinoate [extracellular] <-> 2-hydroxybutyrate [extracellular] + retinoate [cytosol]
   Genes: SLC16A8 or SLC16A1 or SLC16A4 or SLC16A5
   Evidence: PMID 12739169
   MetaNetX MNXR143453

64. transport of 2-hydroxybutyrate and AKG (cytosol to extracellular) (MAR06030)
   2-hydroxybutyrate [cytosol] + AKG [extracellular] <-> 2-hydroxybutyrate [extracellular] + AKG [cytosol]
   Genes: SLC16A7 or SLC16A3 or SLC16A1 or SLC16A4 or SLC16A5
   Evidence: PMID 12739169
   MetaNetX MNXR143454

65. transport of (R)-3-hydroxybutanoate (cytosol to extracellular) (MAR06054)
   (R)-3-hydroxybutanoate [cytosol] + 2-hydroxybutyrate [extracellular] <-> (R)-3-hydroxybutanoate [extracellular] + 2-hydroxybutyrate [cytosol]
   Genes: SLC16A6 or SLC16A7 or SLC16A3 or SLC16A1 or SLC16A4 or SLC16A5
   Evidence: PMID 12739169
   MetaNetX MNXR143455

66. transport of (R)-3-hydroxybutanoate (cytosol to extracellular) (MAR05018)
   (R)-3-hydroxybutanoate [extracellular] + H+ [extracellular] -> (R)-3-hydroxybutanoate [cytosol] + H+ [cytosol]
   Genes: SLC16A7 or SLC16A3 or SLC16A1 or SLC16A4 or SLC16A5
   Evidence: PMID 12739169, 18305372
   MetaNetX MNXR96249

67. transport of (R)-3-hydroxybutanoate (cytosol to mitochondria) (MAR05016)
   (R)-3-hydroxybutanoate [cytosol] + H+ [cytosol] -> (R)-3-hydroxybutanoate [mitochondria] + H+ [mitochondria]
   Genes: SLC16A1
   Evidence: PMID 12739169, 18305372
   MetaNetX MNXR96249

68. transport of (R)-3-hydroxybutanoate (cytosol to mitochondria) (MAR05015)
   (R)-3-hydroxybutanoate [mitochondria] + H+ [inner mitochondria] -> (R)-3-hydroxybutanoate [cytosol] + H+ [mitochondria]
   MetaNetX MNXR96249

69. transport of (R)-3-hydroxybutanoate and pyruvate (cytosol to extracellular) (MAR06021)
   (R)-3-hydroxybutanoate [cytosol] + pyruvate [extracellular] <-> (R)-3-hydroxybutanoate [extracellular] + pyruvate [cytosol]
   Genes: SLC16A8 or SLC16A7 or SLC16A3 or SLC16A1 or SLC16A4 or SLC16A5
   Evidence: PMID 12739169
   MetaNetX MNXR106002

70. transport of (R)-3-hydroxybutanoate and AKG (cytosol to extracellular) (MAR06029)
   (R)-3-hydroxybutanoate [cytosol] + AKG [extracellular] <-> (R)-3-hydroxybutanoate [extracellular] + AKG [cytosol]
   Genes: SLC16A6 or SLC16A7 or SLC16A1 or SLC16A4 or SLC16A5
   Evidence: PMID 12739169
   MetaNetX MNXR106010

71. transport of (R)-3-hydroxybutanoate and acetate (cytosol to extracellular) (MAR06036)
   (R)-3-hydroxybutanoate [cytosol] + acetate [extracellular] <-> (R)-3-hydroxybutanoate [extracellular] + acetate [cytosol]
   Genes: SLC16A7 or SLC16A1 or SLC16A4 or SLC16A5
   Evidence: PMID 12739169
   MetaNetX MNXR106017

72. transport of (R)-3-hydroxybutanoate and formate (cytosol to extracellular) (MAR06041)
   (R)-3-hydroxybutanoate [cytosol] + formate [extracellular] <-> (R)-3-hydroxybutanoate [extracellular] + formate [cytosol]
   Genes: SLC16A7 or SLC16A1 or SLC16A4 or SLC16A5
   Evidence: PMID 12739169
   MetaNetX MNXR106022

73. transport of (R)-3-hydroxybutanoate and propanoate (cytosol to extracellular) (MAR06045)
   (R)-3-hydroxybutanoate [cytosol] + propanoate [extracellular] <-> (R)-3-hydroxybutanoate [extracellular] + propanoate [cytosol]
   Genes: SLC16A7 or SLC16A1 or SLC16A4 or SLC16A5
   Evidence: PMID 12739169
   MetaNetX MNXR106026

74. transport of (R)-3-hydroxybutanoate and acetoacetate (cytosol to extracellular) (MAR06047)
   (R)-3-hydroxybutanoate [cytosol] + acetoacetate [extracellular] <-> (R)-3-hydroxybutanoate [extracellular] + acetoacetate [cytosol]
   Genes: SLC16A8 or SLC16A7 or SLC16A1 or SLC16A4 or SLC16A5
   Evidence: PMID 12739169
   MetaNetX MNXR106028

75. transport of (R)-3-hydroxybutanoate and L-lactate (cytosol to extracellular) (MAR06050)
   (R)-3-hydroxybutanoate [cytosol] + L-lactate [extracellular] <-> (R)-3-hydroxybutanoate [extracellular] + L-lactate [cytosol]
   Genes: SLC16A8 or SLC16A7 or SLC16A1 or SLC16A4 or SLC16A5
   Evidence: PMID 12739169
   MetaNetX MNXR106031

76. transport of (R)-3-hydroxybutanoate and butyrate (cytosol to extracellular) (MAR06052)
   (R)-3-hydroxybutanoate [cytosol] + butyrate [extracellular] <-> (R)-3-hydroxybutanoate [extracellular] + butyrate [cytosol]
   Genes: SLC16A7 or SLC16A3 or SLC16A4 or SLC16A5
   Evidence: PMID 12739169
   MetaNetX MNXR106033

77. transport of (R)-3-hydroxybutanoate and retinoate (cytosol to extracellular) (MAR06053)
   (R)-3-hydroxybutanoate [cytosol] + retinoate [extracellular] <-> (R)-3-hydroxybutanoate [extracellular] + retinoate [cytosol]
   Genes: SLC16A8 or SLC16A1 or SLC16A4 or SLC16A5
   Evidence: PMID 12739169
   MetaNetX MNXR106034

78. Retinoate Transport, Nuclear (MAR01686), EC 1.2.1.88
   retinoate [cytosol] <-> retinoate [nucleus]
   Evidence: PMID 1503811
   MetaNetX MNXR103426

79. transport of acetoacetate and retinoate (cytosol to extracellular) (MAR06005)
   acetoacetate [cytosol] + retinoate [extracellular] <-> acetoacetate [extracellular] + retinoate [cytosol]
   Genes: SLC16A4 or SLC16A5
   Evidence: PMID 12739169
   MetaNetX MNXR105986

80. transport of acetoacetate (cytosol to extracellular) (MAR04976)
   acetoacetate [extracellular] + H+ [extracellular] -> acetoacetate [cytosol] + H+ [cytosol]
   Genes: SLC16A8 or SLC16A6 or SLC16A7 or SLC16A1 or SLC16A4 or SLC16A5
   Evidence: PMID 12107270, 12739169, 12829793, 17173541, 17245649, 18305372, 18375207, 8476015, 8557697, 9786900
   MetaNetX MNXR95207

81. Acetoacetate Intracellular Transport Unknown Mechanism (MAR00056), EC 2.3.1.16
   acetoacetate [cytosol] <-> acetoacetate [peroxisome]
   Genes: PXMP2
   Evidence: PMID 19352492
   Rhea 29754, 29751; MetaNetX MNXR95208
   Note: PXMP2 forms a non-selective pore in the peroxisomal membrane; Pxmp2-/- mice keep part of this permeability (PMID:19352492)

82. transport of acetoacetate (cytosol to mitochondria) (MAR04977)
   acetoacetate [cytosol] + H+ [cytosol] -> acetoacetate [mitochondria] + H+ [mitochondria]
   Genes: SLC16A1
   Evidence: PMID 12739169, 18305372
   MetaNetX MNXR95207

83. transport of acetoacetate and pyruvate (cytosol to mitochondria) (MAR05426)
   acetoacetate [cytosol] + pyruvate [mitochondria] <-> acetoacetate [mitochondria] + pyruvate [cytosol]
   MetaNetX MNXR105475

84. transport of pyruvate (cytosol to mitochondria) (MAR04926)
   H+ [cytosol] + pyruvate [cytosol] -> H+ [mitochondria] + pyruvate [mitochondria]
   Genes: (MPC1 and MPC2) or (MPC1L and MPC2)
   Evidence: PMID 22628558, 27317664
   MetaNetX MNXR103385

85. transport of pyruvate (cytosol to peroxisome) (MAR04930)
   H+ [cytosol] + pyruvate [cytosol] <-> H+ [peroxisome] + pyruvate [peroxisome]
   Genes: SLC16A8 or SLC16A7 or SLC16A3 or SLC16A1 or SLC16A4 or SLC16A5
   Evidence: PMID 12739169, 18305372
   Rhea 64723, 64720; MetaNetX MNXR103385

86. transport of acetoacetate and pyruvate (cytosol to extracellular) (MAR06000)
   acetoacetate [cytosol] + pyruvate [extracellular] <-> acetoacetate [extracellular] + pyruvate [cytosol]
   Genes: SLC16A7 or SLC16A3 or SLC16A1 or SLC16A4 or SLC16A5
   Evidence: PMID 12739169
   MetaNetX MNXR105475

87. transport of acetate and acetoacetate (cytosol to extracellular) (MAR06001)
   acetate [cytosol] + acetoacetate [extracellular] <-> acetate [extracellular] + acetoacetate [cytosol]
   Genes: SLC16A6 or SLC16A7 or SLC16A1 or SLC16A4 or SLC16A5
   Evidence: PMID 12739169
   MetaNetX MNXR105982

88. transport of acetate (cytosol to extracellular) (MAR04934)
   acetate [extracellular] + Na+ [extracellular] -> acetate [cytosol] + Na+ [cytosol]
   Evidence: PMID 12107270, 12739169, 12829793, 17245649, 18375207, 8476015, 8557697, 9786900
   Rhea 27814; MetaNetX MNXR198282

89. Acetate Mitochondrial Transport via Proton Symport (MAR00061), EC 2.1.1.4
   acetate [cytosol] + H+ [cytosol] <-> acetate [mitochondria] + H+ [mitochondria]
   Evidence: PMID 10198029, 15755952
   MetaNetX MNXR95429

90. transport of acetate (cytosol to mitochondria) (MAR05292)
   acetate [cytosol] <-> acetate [mitochondria]
   Genes: SLC16A12 or SLC16A13
   Evidence: PMID 11004451, 911815
   MetaNetX MNXR95429

91. transport of acetate and pyruvate (cytosol to extracellular) (MAR06015)
   acetate [cytosol] + pyruvate [extracellular] <-> acetate [extracellular] + pyruvate [cytosol]
   Genes: SLC16A7 or SLC16A3 or SLC16A1 or SLC16A4 or SLC16A5
   Evidence: PMID 12739169
   MetaNetX MNXR105996

92. transport of acetate (cytosol to extracellular) (MAR04935)
   acetate [extracellular] + H+ [extracellular] -> acetate [cytosol] + H+ [cytosol]
   Genes: SLC16A8 or SLC16A7 or SLC16A3 or SLC16A1 or SLC16A4 or SLC16A5
   Evidence: PMID 12107270, 12739169, 12829793, 17173541, 17245649, 18305372, 18375207, 8476015, 8557697, 9651205, 9786900
   MetaNetX MNXR95429

93. transport of acetate and AKG (cytosol to extracellular) (MAR06022)
   acetate [extracellular] + AKG [cytosol] <-> acetate [cytosol] + AKG [extracellular]
   Genes: SLC16A7 or SLC16A1 or SLC16A4 or SLC16A5
   Evidence: PMID 12739169
   MetaNetX MNXR106003

94. transport of acetate and formate (cytosol to extracellular) (MAR06031)
   acetate [cytosol] + formate [extracellular] <-> acetate [extracellular] + formate [cytosol]
   Genes: SLC16A1 or SLC16A4 or SLC16A5
   Evidence: PMID 12739169
   MetaNetX MNXR106012

95. transport of acetate and propanoate (cytosol to extracellular) (MAR06032)
   acetate [cytosol] + propanoate [extracellular] <-> acetate [extracellular] + propanoate [cytosol]
   Genes: SLC16A7 or SLC16A1 or SLC16A4 or SLC16A5
   Evidence: PMID 12739169
   MetaNetX MNXR106013

96. transport of acetate and L-lactate (cytosol to extracellular) (MAR06033)
   acetate [extracellular] + L-lactate [cytosol] <-> acetate [cytosol] + L-lactate [extracellular]
   Genes: SLC16A8 or SLC16A7 or SLC16A3 or SLC16A1 or SLC16A4 or SLC16A5
   Evidence: PMID 12739169
   MetaNetX MNXR106014

97. transport of acetate and butyrate (cytosol to extracellular) (MAR06034)
   acetate [cytosol] + butyrate [extracellular] <-> acetate [extracellular] + butyrate [cytosol]
   Genes: SLC16A7 or SLC16A1 or SLC16A4 or SLC16A5
   Evidence: PMID 12739169
   MetaNetX MNXR106015

98. transport of acetate and retinoate (cytosol to extracellular) (MAR06035)
   acetate [cytosol] + retinoate [extracellular] <-> acetate [extracellular] + retinoate [cytosol]
   Genes: SLC16A7 or SLC16A4 or SLC16A5
   Evidence: PMID 12739169
   MetaNetX MNXR106016

99. transport of pyruvate and retinoate (cytosol to extracellular) (MAR06020)
   pyruvate [cytosol] + retinoate [extracellular] <-> pyruvate [extracellular] + retinoate [cytosol]
   Genes: SLC16A8 or SLC16A7 or SLC16A3 or SLC16A1 or SLC16A4 or SLC16A5
   Evidence: PMID 12739169
   MetaNetX MNXR106001

100. transport of pyruvate (cytosol to extracellular) (MAR04928)
   H+ [extracellular] + pyruvate [extracellular] -> H+ [cytosol] + pyruvate [cytosol]
   Genes: SLC16A8 or SLC16A6 or SLC16A7 or SLC16A3 or SLC16A1 or SLC16A4 or SLC16A5
   Evidence: PMID 12739169, 18305372
   Rhea 64721, 64720; MetaNetX MNXR103385

101. transport of AKG and pyruvate (cytosol to extracellular) (MAR06014)
   AKG [cytosol] + pyruvate [extracellular] <-> AKG [extracellular] + pyruvate [cytosol]
   Genes: SLC16A8 or SLC16A7 or SLC16A3 or SLC16A1 or SLC16A4 or SLC16A5
   Evidence: PMID 12739169
   MetaNetX MNXR105995

102. transport of AKG (cytosol to extracellular) (MAR05992)
   AKG [extracellular] + 3 Na+ [extracellular] -> AKG [cytosol] + 3 Na+ [cytosol]
   Genes: SLC13A3
   Evidence: PMID 12739168, 12915942
   Rhea 71939; MetaNetX MNXR95662

103. transport of AKG and isocitrate (cytosol to peroxisome) (MAR00713)
   AKG [cytosol] + isocitrate [peroxisome] -> AKG [peroxisome] + isocitrate [cytosol]
   Genes: HIF1A
   Evidence: PMID 16919238, 14598172, 18406340, 8132483, 16919238, 17173541
   MetaNetX MNXR95658

104. transport of AKG (cytosol to peroxisome) (MAR07797)
   AKG [cytosol] <-> AKG [peroxisome]
   Genes: PXMP2
   Evidence: PMID 19352492
   Rhea 76231; MetaNetX MNXR95663
   Note: PXMP2 forms a non-selective pore in the peroxisomal membrane; Pxmp2-/- mice keep part of this permeability (PMID:19352492)

105. Mitochondrial Carrier (Mc) Tcdb:2.A.29.7.2 (MAR02216)
   isocitrate [mitochondria] + malate [cytosol] <-> isocitrate [cytosol] + malate [mitochondria]
   Genes: SLC25A1
   Evidence: PMID 14598172, 16919238, 17173541, 18406340, 8132483
   MetaNetX MNXR101344

106. Mitochondrial Carrier (Mc) Tcdb:2.A.29.7.2 (MAR02303)
   AKG [cytosol] + isocitrate [mitochondria] <-> AKG [mitochondria] + isocitrate [cytosol]
   Genes: SLC25A1
   Evidence: PMID 14598172, 16919238, 17173541, 18406340, 8132483
   MetaNetX MNXR95658

107. Mitochondrial Carrier (Mc) Tcdb:2.A.29.7.2 (MAR02405)
   AKG [cytosol] + citrate [mitochondria] <-> AKG [mitochondria] + citrate [cytosol]
   Genes: SLC25A1
   Evidence: PMID 14598172, 16919238, 17173541, 18406340, 8132483
   Rhea 71763; MetaNetX MNXR95654

108. Mitochondrial Carrier (Mc) Tcdb:2.A.29.7.2 (MAR02416)
   AKG [cytosol] + cis-aconitate [mitochondria] <-> AKG [mitochondria] + cis-aconitate [cytosol]
   Genes: SLC25A1
   Evidence: PMID 14598172, 16919238, 17173541, 18406340, 8132483
   MetaNetX MNXR106258

109. transport of 2-oxoadipate and AKG (cytosol to mitochondria) (MAR04237)
   2-oxoadipate [cytosol] + AKG [mitochondria] <-> 2-oxoadipate [mitochondria] + AKG [cytosol]
   Genes: SLC25A21
   Evidence: PMID 14598172
   Rhea 71739; MetaNetX MNXR94819

110. transport of AKG and succinate (cytosol to mitochondria) (MAR04851)
   AKG [cytosol] + succinate [mitochondria] <-> AKG [mitochondria] + succinate [cytosol]
   Genes: SLC25A10
   Evidence: PMID 14598172, 17173541, 18406340, 10585886, 4424886, 4441366, 5099217, 8329439
   Rhea 71595; MetaNetX MNXR105393

111. transport of AKG and malate (cytosol to mitochondria) (MAR04852)
   AKG [cytosol] + malate [mitochondria] <-> AKG [mitochondria] + malate [cytosol]
   Genes: SLC25A11
   Evidence: PMID 14598172, 17173541, 18406340, 10585886, 4424886, 4441366, 5099217, 8329439
   Rhea 71587; MetaNetX MNXR95659

112. transport of AKG and citrate (cytosol to mitochondria) (MAR06286)
   AKG [mitochondria] + citrate [cytosol] + H+ [cytosol] -> AKG [cytosol] + citrate [mitochondria] + H+ [mitochondria]
   Genes: SLC25A1
   Evidence: PMID 14598172
   MetaNetX MNXR106262

113. transport of AKG and formate (cytosol to extracellular) (MAR06023)
   AKG [cytosol] + formate [extracellular] <-> AKG [extracellular] + formate [cytosol]
   Genes: SLC16A8 or SLC16A7 or SLC16A1 or SLC16A4 or SLC16A5
   Evidence: PMID 12739169
   MetaNetX MNXR106004

114. transport of AKG and propanoate (cytosol to extracellular) (MAR06024)
   AKG [cytosol] + propanoate [extracellular] <-> AKG [extracellular] + propanoate [cytosol]
   Genes: SLC16A7 or SLC16A1 or SLC16A4 or SLC16A5
   Evidence: PMID 12739169
   MetaNetX MNXR106005

115. transport of acetoacetate and AKG (cytosol to extracellular) (MAR06025)
   acetoacetate [extracellular] + AKG [cytosol] <-> acetoacetate [cytosol] + AKG [extracellular]
   Genes: SLC16A8 or SLC16A7 or SLC16A1 or SLC16A4 or SLC16A5
   Evidence: PMID 12739169
   MetaNetX MNXR106006

116. transport of acetoacetate and formate (cytosol to extracellular) (MAR06002)
   acetoacetate [cytosol] + formate [extracellular] <-> acetoacetate [extracellular] + formate [cytosol]
   Genes: SLC16A4 or SLC16A5
   Evidence: PMID 12739169
   MetaNetX MNXR105983

117. transport of acetoacetate and propanoate (cytosol to extracellular) (MAR06003)
   acetoacetate [cytosol] + propanoate [extracellular] <-> acetoacetate [extracellular] + propanoate [cytosol]
   Genes: SLC16A8 or SLC16A7 or SLC16A1 or SLC16A4 or SLC16A5
   Evidence: PMID 12739169
   MetaNetX MNXR105984

118. transport of acetoacetate and L-lactate (cytosol to extracellular) (MAR06004)
   acetoacetate [extracellular] + L-lactate [cytosol] <-> acetoacetate [cytosol] + L-lactate [extracellular]
   Genes: SLC16A8 or SLC16A7 or SLC16A1 or SLC16A4 or SLC16A5
   Evidence: PMID 12739169
   MetaNetX MNXR105985

119. transport of acetoacetate and butyrate (cytosol to extracellular) (MAR06046)
   acetoacetate [cytosol] + butyrate [extracellular] <-> acetoacetate [extracellular] + butyrate [cytosol]
   Genes: SLC16A8 or SLC16A7 or SLC16A1 or SLC16A4 or SLC16A5
   Evidence: PMID 12739169
   MetaNetX MNXR106027

120. transport of butyrate and pyruvate (cytosol to extracellular) (MAR06019)
   butyrate [cytosol] + pyruvate [extracellular] <-> butyrate [extracellular] + pyruvate [cytosol]
   Genes: SLC16A8 or SLC16A7 or SLC16A3 or SLC16A1 or SLC16A4 or SLC16A5
   Evidence: PMID 12739169
   MetaNetX MNXR106000